agita_genomic (mishakula-group/Dechloromonas_agitata_GSM): L-valine degradation II
Organism: an organism or community that the file does not name
19 reactions and 4 genes.

reaction | equation | compartment | EC | gene rule | PMID
BCTA_glu_h: L-Leucine:2-oxoglutarate aminotransferase | 2-Oxoglutarate-c0 + L-Leucine-c0 <-> L-Glutamate-c0 + 4MOP-c0 | cytosol | 2.6.1.42 | NZ_KI912532_1_1054905_1054018 or NZ_KI912532_1_3609769_3610662 | -
BCTA_val_h: L-Valine:2-oxoglutarate aminotransferase | 2-Oxoglutarate-c0 + L-Valine-c0 <-> L-Glutamate-c0 + 3-Methyl-2-oxobutanoate-c0 | cytosol | 2.6.1.42 | NZ_KI912532_1_1054905_1054018 or NZ_KI912532_1_3609769_3610662 | -
BCTA: L-Isoleucine:2-oxoglutarate aminotransferase | 2-Oxoglutarate-c0 + L-Isoleucine-c0 <-> L-Glutamate-c0 + 3MOP-c0 | cytosol | 2.6.1.42 | NZ_KI912532_1_1054905_1054018 or NZ_KI912532_1_3609769_3610662 | -
ALCD2ir: ethanol:NAD+ oxidoreductase | NAD-c0 + Ethanol-c0 <-> H+-c0 + NADH-c0 + Acetaldehyde-c0 | cytosol | 1.1.1.1 | NZ_KI912532_1_1578478_1579611 | -
RDH1: retinol:NAD+ oxidoreductase | NAD-c0 + Retinol-c0 <-> H+-c0 + NADH-c0 + Retinal-c0 | cytosol | 1.1.1.1 | NZ_KI912532_1_1578478_1579611 | -
ALCD3: Propane-1,3-diol:NAD+ 1-oxidoreductase | H+-c0 + NADH-c0 + Propanal-c0 <-> NAD-c0 + Optal-c0 | cytosol | 1.1.1.202 | NZ_KI912532_1_1578478_1579611 | -
ALCD19: Glycerol:NAD+ oxidoreductase | NAD-c0 + Glycerol-c0 -> H+-c0 + NADH-c0 + D-Glyceraldehyde-c0 | cytosol | 1.1.1.21, 1.1.1.139 | NZ_KI912532_1_1578478_1579611 or NZ_KI912532_1_2258826_2259962 | - Closed in the default model.
ALCD25xi: Phenylethylalcohol:NAD+ oxidoreductase | NAD-c0 + 2-phenylethanol-c0 <-> H+-c0 + NADH-c0 + alpha-Tolualdehyde-c0 | cytosol | 1.1.1.1 | NZ_KI912532_1_1578478_1579611 | -
rxn02996_c0: 4-Hydroxyphenylethanol:NAD+ oxidoreductase | NAD-c0 + Tyrosol <-> H+-c0 + NADH-c0 + 4-Hydroxyphenylacetaldehyde-c0 | cytosol | 1.1.1.1 | NZ_KI912532_1_1578478_1579611 | -
rxn03282_c0: rxn03282 | NAD-c0 + 5beta-Cholestane-3alpha,7alpha,26-triol <-> H+-c0 + NADH-c0 + 3alpha,7alpha-Dihydroxy-5beta-cholestan-26-al | cytosol | 1.1.1.1 | NZ_KI912532_1_1578478_1579611 | -
34DHOXPEGOX: 3,4-dihydroxyphenylethyleneglycol:NAD+ oxidoreductase | NAD-c0 + 3,4-Dihydroxyphenylethyleneglycol-c0 <-> H+-c0 + NADH-c0 + 3,4-Dihydroxymandelaldehyde-c0 | cytosol | 1.1.1.1 | NZ_KI912532_1_1578478_1579611 | -
rxn03955_c0: 3-Methylbutanol:NAD(P) oxidoreductase | NAD-c0 + Isoamyl alcohol-c0 <-> H+-c0 + NADH-c0 + 3-Methylbutanal-c0 | cytosol | 1.1.1.1 | NZ_KI912532_1_1578478_1579611 | -
rxn04726_c0: 1-hydroxymethylnaphthalene:NAD+ oxidoreductase | NAD-c0 + 1-Naphthalenemethanol <-> H+-c0 + NADH-c0 + 1-Naphthaldehyde | cytosol | 1.1.1.1 | NZ_KI912532_1_1578478_1579611 | -
rxn04736_c0: (2-naphthyl)methanol:NAD+ oxidoreductase | NAD-c0 + (2-Naphthyl)methanol <-> H+-c0 + NADH-c0 + 2-Naphthaldehyde | cytosol | 1.1.1.1 | NZ_KI912532_1_1578478_1579611 | -
rxn11809_c0: alcophosphamide:NAD+ oxidoreductase | H+-c0 + NADH-c0 + Aldophosphamide <-> NAD-c0 + Alcophosphamide | cytosol | 1.1.1.1 | NZ_KI912532_1_1578478_1579611 | -
rxn11834_c0: 2-phenyl-1,3-propanediol monocarbamate:NAD+ oxidoreductase | NAD-c0 + 2-Phenyl-1,3-propanediol monocarbamate <-> H+-c0 + NADH-c0 + 3-Carbamoyl-2-phenylpropionaldehyde | cytosol | 1.1.1.1 | NZ_KI912532_1_1578478_1579611 | -
rxn11838_c0: 4-hydroxy-5-phenyltetrahydro-1,3-oxazin-2-one:NAD+ oxidoreductase | NAD-c0 + 4-Hydroxy-5-phenyltetrahydro-1,3-oxazin-2-one <-> H+-c0 + NADH-c0 + 5-Phenyl-1,3-oxazinane-2,4-dione | cytosol | 1.1.1.1 | NZ_KI912532_1_1578478_1579611 | -
rxn14054_c0: trans-3-Chloro-2-propene-1-ol:NAD+ oxidoreductase | NAD-c0 + trans-3-Chloro-2-propene-1-ol <-> H+-c0 + NADH-c0 + 3-Chloroallyl aldehyde | cytosol | 1.1.1.1 | NZ_KI912532_1_1578478_1579611 | -
rxn14089_c0: cis-3-Chloro-2-propene-1-ol:NAD+ oxidoreductase | NAD-c0 + cis-3-Chloro-2-propene-1-ol <-> H+-c0 + NADH-c0 + cis-3-Chloroallyl aldehyde | cytosol | 1.1.1.1 | NZ_KI912532_1_1578478_1579611 | -

Genes: NZ_KI912532_1_1578478_1579611, NZ_KI912532_1_2258826_2259962, NZ_KI912532_1_1054905_1054018, NZ_KI912532_1_3609769_3610662